A KEGG organism pathway
Organism: Limosilactobacillus oris (Prokaryotes > Bacteria > Bacilli > Limosilactobacillus)
Projected from a reference pathway through KEGG orthologs, so not all of it need apply to this organism.

[Reaction sequence 1]
Step 1: ADP => dADP. dADP + Thioredoxin disulfide + H2O <=> Thioredoxin + ADP (R02017, EC 1.17.4.1). Catalysed by ribonucleoside-diphosphate reductase alpha chain: AYI71_04455, AYI71_07850; ribonucleoside-diphosphate reductase beta chain: AYI71_04460, AYI71_07855, AYI71_10270.
Step 2: dADP <=> dATP. ATP + dADP <=> ADP + dATP (R01137, EC 2.7.4.6). Catalysed by nucleoside-diphosphate kinase: AYI71_00865, AYI71_13925.
Step 3: New starting compound: GDP => dGDP. dGDP + Thioredoxin disulfide + H2O <=> GDP + Thioredoxin (R02019, EC 1.17.4.1). Catalysed by ribonucleoside-diphosphate reductase alpha chain: AYI71_04455, AYI71_07850; ribonucleoside-diphosphate reductase beta chain: AYI71_04460, AYI71_07855, AYI71_10270.
Step 4: dGDP <=> dGTP. ATP + dGDP <=> ADP + dGTP (R01857, EC 2.7.4.6). Catalysed by nucleoside-diphosphate kinase: AYI71_00865, AYI71_13925.
Step 5: New starting compound: CDP => dCDP. dCDP + Thioredoxin disulfide + H2O <=> Thioredoxin + CDP (R02024, EC 1.17.4.1). Catalysed by ribonucleoside-diphosphate reductase alpha chain: AYI71_04455, AYI71_07850; ribonucleoside-diphosphate reductase beta chain: AYI71_04460, AYI71_07855, AYI71_10270.
Step 6: dCDP <=> dCTP. ATP + dCDP <=> ADP + dCTP (R02326, EC 2.7.4.6). Catalysed by nucleoside-diphosphate kinase: AYI71_00865, AYI71_13925.
Step 7: New starting compound: UDP <=> dUDP. dUDP + Thioredoxin disulfide + H2O <=> Thioredoxin + UDP (R02018, EC 1.17.4.1). Catalysed by ribonucleoside-diphosphate reductase alpha chain: AYI71_04455, AYI71_07850; ribonucleoside-diphosphate reductase beta chain: AYI71_04460, AYI71_07855, AYI71_10270.
Step 8: dUDP <=> dUTP. ATP + dUDP <=> ADP + dUTP (R02331, EC 2.7.4.6). Catalysed by nucleoside-diphosphate kinase: AYI71_00865, AYI71_13925.

[Reaction sequence 2]
Step 1: UDP <=> dUDP. Reaction R02018 (AYI71_04455, AYI71_07850, AYI71_04460, AYI71_07855, AYI71_10270), as in step 7 of reaction sequence 1.
Step 2: dUDP <=> dUTP. Reaction R02331 (AYI71_00865, AYI71_13925), as in step 8 of reaction sequence 1.
Step 3: dUTP => dUMP. dUTP + H2O <=> dUMP + Diphosphate (R02100, EC 3.6.1.23). Catalysed by dUTP diphosphatase: AYI71_00180, AYI71_07985.
Step 4: dUMP => dTMP. dUMP + 5,10-Methylenetetrahydrofolate <=> Dihydrofolate + dTMP (R02101, EC 2.1.1.45). Catalysed by thymidylate synthase: AYI71_04170, AYI71_14455.
Step 5: dTMP => dTDP. ATP + dTMP <=> ADP + dTDP (R02094, EC 2.7.4.9). Catalysed by dTMP kinase: AYI71_04415, AYI71_07810.
Step 6: dTDP <=> dTTP. ATP + dTDP <=> ADP + dTTP (R02093, EC 2.7.4.6). Catalysed by nucleoside-diphosphate kinase: AYI71_00865, AYI71_13925.

[Reaction sequence 3]
Step 1: IMP => Xanthosine 5'-phosphate. IMP + NAD+ + H2O <=> Xanthosine 5'-phosphate + NADH + H+ (R01130, EC 1.1.1.205). Catalysed by IMP dehydrogenase: AYI71_08935.
Step 2: Xanthosine 5'-phosphate => GMP. ATP + Xanthosine 5'-phosphate + Ammonia <=> AMP + Diphosphate + GMP (R01230, EC 6.3.5.2). Catalysed by GMP synthase (glutamine-hydrolysing): AYI71_10440, AYI71_15485. Alternatively: ATP + Xanthosine 5'-phosphate + L-Glutamine + H2O <=> AMP + Diphosphate + GMP + L-Glutamate (R01231, EC 6.3.5.2). Catalysed by GMP synthase (glutamine-hydrolysing): AYI71_10440, AYI71_15485.
Step 3: GMP <=> GDP. ATP + GMP <=> ADP + GDP (R00332, EC 2.7.4.8). Catalysed by guanylate kinase: AYI71_10305, AYI71_12660, AYI71_15230.
Step 4: GDP <=> GTP. ATP + GDP <=> ADP + GTP (R00330, EC 2.7.4.6). Catalysed by nucleoside-diphosphate kinase: AYI71_00865, AYI71_13925.

[Reaction sequence 4]
Step 1: UMP <=> UDP. ATP + UMP <=> ADP + UDP (R00158, EC 2.7.4.22). Catalysed by uridylate kinase: pyrH (AYI71_00665), pyrH (AYI71_05370).
Step 2: UDP <=> UTP. ATP + UDP <=> ADP + UTP (R00156, EC 2.7.4.6). Catalysed by nucleoside-diphosphate kinase: AYI71_00865, AYI71_13925.
Step 3: UTP => CTP. ATP + UTP + Ammonia <=> ADP + Orthophosphate + CTP (R00571, EC 6.3.4.2). Catalysed by CTP synthase: AYI71_08295. Alternatively: ATP + UTP + L-Glutamine + H2O <=> ADP + Orthophosphate + CTP + L-Glutamate (R00573, EC 6.3.4.2). Catalysed by CTP synthase: AYI71_08295.
Step 4: CTP <=> CDP. ATP + CDP <=> ADP + CTP (R00570, EC 2.7.4.6). Catalysed by nucleoside-diphosphate kinase: AYI71_00865, AYI71_13925.

[Reaction sequence 5]
Step 1: IMP => N6-(1,2-Dicarboxyethyl)-AMP. GTP + IMP + L-Aspartate <=> GDP + Orthophosphate + N6-(1,2-Dicarboxyethyl)-AMP (R01135, EC 6.3.4.4). Catalysed by adenylosuccinate synthase: AYI71_05090, AYI71_09200.
Step 2: N6-(1,2-Dicarboxyethyl)-AMP => AMP. N6-(1,2-Dicarboxyethyl)-AMP <=> Fumarate + AMP (R01083, EC 4.3.2.2). Catalysed by adenylosuccinate lyase: AYI71_01515, AYI71_08750.
Step 3: AMP <=> ADP. ATP + AMP <=> 2 ADP (R00127, EC 2.7.4.3). Catalysed by adenylate kinase: AYI71_00110, AYI71_11315.
Step 4: ADP <=> ATP. ATP + NDP <=> ADP + Nucleoside triphosphate (R00331, EC 2.7.4.6). Catalysed by nucleoside-diphosphate kinase: AYI71_00865, AYI71_13925.

[Reaction sequence 6 (genes listed for only part of it)]
Step 1: GMP => Guanosine. Reaction R01227. No gene is listed for this step.
Step 2: Guanosine <=> Guanine. Guanosine + Orthophosphate <=> Guanine + alpha-D-Ribose 1-phosphate (R02147, EC 2.4.2.1). Catalysed by purine-nucleoside phosphorylase: AYI71_13760.
Step 3: Guanine => Xanthine. Guanine + H2O <=> Xanthine + Ammonia (R01676, EC 3.5.4.3). Catalysed by guanine deaminase: AYI71_13845.
Step 4: Xanthine => Urate. Reaction R02103 or R02107. No gene is listed for this step.

[Further reactions]
* Inosine <=> Hypoxanthine. Inosine + Orthophosphate <=> Hypoxanthine + alpha-D-Ribose 1-phosphate (R01863, EC 2.4.2.1). Catalysed by purine-nucleoside phosphorylase: AYI71_13760.
* Adenine <=> AMP. AMP + Diphosphate <=> Adenine + 5-Phospho-alpha-D-ribose 1-diphosphate (R00190, EC 2.4.2.7). Catalysed by adenine phosphoribosyltransferase: AYI71_01060, AYI71_05790.
* Hypoxanthine => IMP. IMP + Diphosphate <=> Hypoxanthine + 5-Phospho-alpha-D-ribose 1-diphosphate (R01132, EC 2.4.2.8). Catalysed by hypoxanthine phosphoribosyltransferase: AYI71_00015, AYI71_05235, AYI71_08195.
* GMP => IMP. IMP + Ammonia + NADP+ <=> GMP + NADPH + H+ (R01134, EC 1.7.1.7). Catalysed by GMP reductase: AYI71_05095, AYI71_09205.
* Deoxyguanosine <=> Guanine. Deoxyguanosine + Orthophosphate <=> Guanine + 2-Deoxy-D-ribose 1-phosphate (R01969, EC 2.4.2.1). Catalysed by purine-nucleoside phosphorylase: AYI71_13760.
* Guanine => GMP. GMP + Diphosphate <=> Guanine + 5-Phospho-alpha-D-ribose 1-diphosphate (R01229, EC 2.4.2.22, 2.4.2.8). Catalysed by hypoxanthine phosphoribosyltransferase: AYI71_00015, AYI71_05235, AYI71_08195; xanthine phosphoribosyltransferase: AYI71_03775, AYI71_11395.
* dGMP <=> dGDP. ATP + dGMP <=> ADP + dGDP (R02090, EC 2.7.4.8). Catalysed by guanylate kinase: AYI71_10305, AYI71_12660, AYI71_15230.
* Cytosine => Uracil. Cytosine + H2O <=> Uracil + Ammonia (R00974, EC 3.5.4.1). Catalysed by cytosine/creatinine deaminase: AYI71_14330.
* Uracil => UMP. UMP + Diphosphate <=> Uracil + 5-Phospho-alpha-D-ribose 1-diphosphate (R00966, EC 2.4.2.9). Catalysed by uracil phosphoribosyltransferase: AYI71_07010, AYI71_15855; pyrimidine operon attenuation protein / uracil phosphoribosyltransferase: AYI71_05080, AYI71_09190.
* Uridine => UMP. ATP + Uridine <=> ADP + UMP (R00964, EC 2.7.1.48). Catalysed by uridine kinase: AYI71_12480.
* Uridine => UMP. GTP + Uridine <=> GDP + UMP (R00968, EC 2.7.1.48). Catalysed by uridine kinase: AYI71_12480.
* Uridine => Uracil. Uridine + H2O <=> Uracil + D-Ribose (R01080, EC 3.2.2.3, 3.2.2.8). Catalysed by pyrimidine-specific ribonucleoside hydrolase: AYI71_04945, AYI71_08485.
* Uridine <=> Uracil. Uridine + Orthophosphate <=> Uracil + alpha-D-Ribose 1-phosphate (R01876, EC 2.4.2.2). Catalysed by pyrimidine-nucleoside phosphorylase: deoA (AYI71_13755).
* Cytidine => CMP. ATP + Cytidine <=> ADP + CMP (R00513, EC 2.7.1.48). Catalysed by uridine kinase: AYI71_12480.
* CMP <=> CDP. ATP + CMP <=> ADP + CDP (R00512, EC 2.7.4.25). Catalysed by CMP/dCMP kinase: AYI71_04130, AYI71_14495.
* Cytidine => CMP. GTP + Cytidine <=> GDP + CMP (R00517, EC 2.7.1.48). Catalysed by uridine kinase: AYI71_12480.
* Cytidine => Cytosine. Cytidine + H2O <=> Cytosine + D-Ribose (R02137, EC 3.2.2.8). Catalysed by pyrimidine-specific ribonucleoside hydrolase: AYI71_04945, AYI71_08485.
* Cytidine <=> Cytosine. Cytidine + Orthophosphate <=> Cytosine + alpha-D-Ribose 1-phosphate (R02296, EC 2.4.2.2). Catalysed by pyrimidine-nucleoside phosphorylase: deoA.
* dCMP => dUMP. dCMP + H2O <=> dUMP + Ammonia (R01663, EC 3.5.4.12). Catalysed by dCMP deaminase: AYI71_05890.
* dUMP => dUDP. ATP + dUMP <=> ADP + dUDP (R02098, EC 2.7.4.9). Catalysed by dTMP kinase: AYI71_04415, AYI71_07810.
* Deoxyuridine => dUMP. ATP + Deoxyuridine <=> ADP + dUMP (R02099, EC 2.7.1.21). Catalysed by thymidine kinase: AYI71_07035, AYI71_15875.
* dCMP <=> dCDP. ATP + dCMP <=> ADP + dCDP (R01665, EC 2.7.4.25). Catalysed by CMP/dCMP kinase: AYI71_04130, AYI71_14495.
* Thymidine => dTMP. ATP + Thymidine <=> ADP + dTMP (R01567, EC 2.7.1.21). Catalysed by thymidine kinase: AYI71_07035, AYI71_15875.
* Thymidine <=> Thymine. Thymidine + Orthophosphate <=> Thymine + 2-Deoxy-D-ribose 1-phosphate (R01570, EC 2.4.2.2). Catalysed by pyrimidine-nucleoside phosphorylase: deoA.
* Adenosine <=> Adenine. Adenosine + Orthophosphate <=> Adenine + alpha-D-Ribose 1-phosphate (R01561, EC 2.4.2.1). Catalysed by purine-nucleoside phosphorylase: AYI71_13760.
* Xanthine => Xanthosine 5'-phosphate. Xanthosine 5'-phosphate + Diphosphate <=> Xanthine + 5-Phospho-alpha-D-ribose 1-diphosphate (R02142, EC 2.4.2.22, 2.4.2.8). Catalysed by hypoxanthine phosphoribosyltransferase: AYI71_00015, AYI71_05235, AYI71_08195; xanthine phosphoribosyltransferase: AYI71_03775, AYI71_11395.
* Xanthosine <=> Xanthine. Xanthosine + Orthophosphate <=> Xanthine + alpha-D-Ribose 1-phosphate (R02297, EC 2.4.2.1). Catalysed by purine-nucleoside phosphorylase: AYI71_13760.
* ATP => dATP. ATP + Formate <=> dATP + CO2 + H2O (R11634, EC 1.1.98.6). Catalysed by ribonucleoside-triphosphate reductase (formate): AYI71_12025.
* GTP => dGTP. GTP + Formate <=> dGTP + CO2 + H2O (R11633, EC 1.1.98.6). Catalysed by ribonucleoside-triphosphate reductase (formate): AYI71_12025.
* UTP => dUTP. UTP + Formate <=> dUTP + CO2 + H2O (R11635, EC 1.1.98.6). Catalysed by ribonucleoside-triphosphate reductase (formate): AYI71_12025.
* CTP => dCTP. CTP + Formate <=> dCTP + CO2 + H2O (R11636, EC 1.1.98.6). Catalysed by ribonucleoside-triphosphate reductase (formate): AYI71_12025.
* XTP => Xanthosine 5'-phosphate. XTP + H2O <=> Xanthosine 5'-phosphate + Diphosphate (R02720, EC 3.6.1.66). Catalysed by XTP/dITP diphosphohydrolase: AYI71_06650, AYI71_12220.
* dIDP <=> dITP. ATP + dIDP <=> ADP + dITP (R03530, EC 2.7.4.6). Catalysed by nucleoside-diphosphate kinase: AYI71_00865, AYI71_13925.
* dITP => 2'-Deoxyinosine 5'-phosphate. dITP + H2O <=> 2'-Deoxyinosine 5'-phosphate + Diphosphate (R03531, EC 3.6.1.66). Catalysed by XTP/dITP diphosphohydrolase: AYI71_06650, AYI71_12220.
* Deoxyinosine <=> Hypoxanthine. Deoxyinosine + Orthophosphate <=> Hypoxanthine + 2-Deoxy-D-ribose 1-phosphate (R02748, EC 2.4.2.1). Catalysed by purine-nucleoside phosphorylase: AYI71_13760.
* IDP <=> ITP. ATP + IDP <=> ADP + ITP (R00722, EC 2.7.4.6). Catalysed by nucleoside-diphosphate kinase: AYI71_00865, AYI71_13925.
* dAMP <=> dADP. ATP + dAMP <=> ADP + dADP (R01547, EC 2.7.4.3). Catalysed by adenylate kinase: AYI71_00110, AYI71_11315.
* Deoxyadenosine <=> Adenine. Deoxyadenosine + Orthophosphate <=> Adenine + 2-Deoxy-D-ribose 1-phosphate (R02557, EC 2.4.2.1). Catalysed by purine-nucleoside phosphorylase: AYI71_13760.

This pathway is Nucleotide metabolism - Limosilactobacillus oris.
KEGG pathway lor01232
Class: Pathway map

[Modules complete in this genome]
* Adenine ribonucleotide biosynthesis, IMP => ADP,ATP (M00049)
* Guanine ribonucleotide biosynthesis, IMP => GDP,GTP (M00050)
* Pyrimidine ribonucleotide biosynthesis, UMP => UDP/UTP,CDP/CTP (M00052)
* Deoxyribonucleotide biosynthesis, ADP/GDP/CDP/UDP => dATP/dGTP/dCTP/dUTP (M00053)
* Pyrimidine deoxyribonucleotide biosynthesis, UDP => dTTP (M00938)
